Pyrimidine catabolism in Pseudomonas putida KT2440
Subsystem of m9-EX_glcn_e:7.44Context_Model (extrevaro/e-merlin), a genome-scale metabolic model of Pseudomonas putida KT2440. It holds 4 reactions and 5 genes.
The model file names no subsystems; reactions are grouped by the subsystem or pathway that their identifiers have in BiGG, VMH, KEGG or MetaCyc, so a group may be only a fragment of its pathway.

1. Dihydropyrimidinase (5,6-dihydrouracil), EC 3.5.2.2
   5,6-dihydrouracil + H2O → N-Carbamoyl-beta-alanine + H+  (cytosol)
   Genes: PP_4036

2. B-ureidopropionase, EC 3.5.1.6
   N-Carbamoyl-beta-alanine + 2 H+ + H2O → Beta-Alanine + CO2 + Ammonium  (cytosol)
   Genes: PP_0614 or PP_4034

3. Dihydropyrimidinase (dihydrothymine), EC 3.5.2.2
   5,6-Dihydrothymine + H2O → 3-Ureidoisobutyrate + H+  (cytosol)
   Genes: PP_4036

4. Dihydrouracil dehydrogenase (NADP), EC 1.3.1.2
   5,6-dihydrouracil + NADP+ ⇌ H+ + NADPH + Uracil  (cytosol)
   Genes: PP_4037 and PP_4038

Genes: PP_4036, PP_0614, PP_4034, PP_4037, PP_4038